iVnat (biosustain/iVnat): Exchange and demand reactions
Organism: an organism or community that the file does not name
129 reactions.

Boundary reactions, extracellular_0, both ways: H plus; Adenosine; Fumarate; Nitrite; Ornithine; Succinate; L methionine R oxide; Pb; L_alanylglycine; Deoxyuridine; ala L Thr L; PPi; ala L glu L; Salicin; L_Proline; Na plus; Cd2 plus; Cbl; Inosine; GLUM; D_Fructose; H2O; L_Glutamate; Cytidine; Cu2 plus; Glycerol 3 phosphate; L_Leucine; Thymidine; D_Mannitol; Cys_Gly; R 3 Hydroxybutanoate; NH3; L_Arginine; Fe2 plus; Malonate; Maltose; Glycerol; Gly_Met; Phosphate; L_Methionine; Deoxyadenosine; Zn2 plus; Uridine; Palmitate; L_Histidine; ala L asp L; Deoxycytidine; Sucrose; L_Isoleucine; Dulcose; Taurine; Gly_Phe; Spermidine; L_Serine; PAN; D_Methionine; L_Aspartate; N Acetyl D glucosamine; L_Alanine; Gly_Cys; L_Lysine; Ursin; Deoxyguanosine; Putrescine; XAN; Gly_Gln; Allantoin; Phenylpropanoate; Deoxyinosine; L_Arabinose; Amylotriose; Citrate; fe3; Sorbitol; Vitamin_B12r; D_Alanine; Mg; D_Mannose; Thyminose; L_Lactate; BET; L_Tryptophan; Formate; Gly_Tyr; Sulfate; Myristic_acid; Co2 plus; 2 Demethylmenaquinol 8; 2 Demethylmenaquinone 8; L Methionine S oxide; Hg2 plus; Ala_Leu; Aminoethanol; gly asp L; D_Glucose; FeIIIdicitrate; Nitrate; TRHL; D_Ribose; HYXN; gly pro L; Maltohexaose; Gly_Leu; Cyanate; L_Tyrosine; K plus; O2; Vitamin_B12; Choline; gly glu L; L_Valine; Ala_Gln; Uracil; met L ala L; gly asn L; Menaquinol_8; Menaquinone_8; ocdca; Ala_His; Thiamin; L_Inositol; CO2; Cl; Ca2 plus; Mn2 plus.

Boundary reactions, cytosol_0, both ways: 4 5 dihydroxy 2 3 pentanedione; glycogenn_1; S Adenosyl 4 methylthio 2 oxobutanoate; Biomass.